One subsystem of genome-scale metabolic model for Pseudomonas aeruginosa PAO1 (medeirosfilho1/Integration-paeruginosa), a genome-scale metabolic model of Pseudomonas aeruginosa PAO1: 16 reactions and 29 genes.

- L-Glutamate + Phenylpyruvate <=> 2-Oxoglutarate + L-Phenylalanine in the cytosol. L-Phenylalanine:2-oxoglutarate aminotransferase (EC 2.6.1.1, 2.6.1.5, 2.6.1.57), encoded by (phhC [PA0870]) or (PA2531) or (PA3139) or (hisC2 [PA3165]) or (hisC1 [PA4447]). PROTEIN_ASSOCIATION: HisC2 or PA2531 or HisC1 or PhhC or PA3139
PROTEIN_CLASS: 2.6.1.9|2.6.1.57
SOURCE: iMO1056|Opt208964
DGR: 0
DGR_ERROR: 2
KEGG: R00694
METACYC: PHEAMINOTRANS-RXN.c|RXN-10814.c
BIGG: ARO9_1|PHETA1
IMO1056: PHETA1
KEGG_PATHWAY: Phenylalanine metabolism|Phenylalanine, tyrosine and tryptophan biosynthesis|Tropane, piperidine and pyridine alkaloid biosynthesis
METACYC_PATHWAY: ALL-CHORISMATE-PWY|ANAPHENOXI-PWY|AROMATIC-COMPOUNDS-DEGRADATION|Amino-Acid-Biosynthesis|Amino-Acid-Degradation|BENZCOA-PWY|Biosynthesis|COMPLETE-ARO-PWY|Degradation|IND-AMINO-ACID-SYN|PHENYLALANINE-DEG|PH
- O2 + L-Phenylalanine + Tetrahydrobiopterin => H2O + L-Tyrosine + Dihydrobiopterin in the cytosol. L-Phenylalanine,tetrahydrobiopterin:oxygen oxidoreductase (EC 1.14.16.1), encoded by phhA [PA0872]. PROTEIN_ASSOCIATION: PhhA
PROTEIN_CLASS: 1.14.16.1
SOURCE: Opt208964
DGR: -91.28
DGR_ERROR: 1.9
KEGG: R01795
METACYC: null
BIGG: PHE4MO|PHETHPTOX
IMO1056: null
KEGG_PATHWAY: Phenylalanine metabolism|Phenylalanine, tyrosine and tryptophan biosynthesis
METACYC_PATHWAY: null
MODELSEED_PATHWAY: Scenario:Aromatic amino acid degradation/Phenylalanine to Tyrosine;Scenario:Aromatic amino acid degradation/Homoprotocatechuate to Pyruvate and Succinate semialdehyde;Scenario:Aromatic amino acid degradation/Tyrosine to Tyramine
REFERENCES: null
- H2O + Dihydrobiopterin <=> 4a-Hydroxytetrahydrobiopterin in the cytosol. 4a-hydroxytetrahydrobiopterin hydro-lyase (EC 4.2.1.96), encoded by phhB [PA0871]. PROTEIN_ASSOCIATION: PhhB
PROTEIN_CLASS: 4.2.1.96
SOURCE: iMO1056|Opt208964
DGR: 0.37
DGR_ERROR: 3.35
KEGG: R04734
METACYC: null
BIGG: 4AHD2
IMO1056: 4AHD2
KEGG_PATHWAY: null
METACYC_PATHWAY: null
MODELSEED_PATHWAY: Scenario:Pterin biosynthesis/GTP to Tetrahydrobiopterin;Scenario:Pterin biosynthesis/Dihydrobiopterin to Tetrahydrobiopterin
REFERENCES: null
- H2O + Dihydrobiopterin <=> (6R)-6-(L-erythro-1,2-Dihydroxypropyl)-5,6,7,8-tetrahydro-4a-hydroypterin in the cytosol. 4a-hydroxytetrahydrobiopterin dehydratase (EC 4.2.1.96), encoded by phhB [PA0871]. PROTEIN_ASSOCIATION: PhhB
PROTEIN_CLASS: 4.2.1.96
SOURCE: iMO1056
DGR: -92.45
DGR_ERROR: 2.76
KEGG: null
METACYC: null
BIGG: 4AHD|HTHBPD
IMO1056: 4AHD
KEGG_PATHWAY: null
METACYC_PATHWAY: null
MODELSEED_PATHWAY: null
REFERENCES: null
- O2 + L-Phenylalanine + Tetrahydrobiopterin => L-Tyrosine + 4a-Hydroxytetrahydrobiopterin in the cytosol. L-phenylalanine,tetrahydrobiopterin:oxygen (EC 1.14.16.1), encoded by phhA [PA0872]. PROTEIN_ASSOCIATION: PhhA
PROTEIN_CLASS: 1.14.16.1
SOURCE: iMO1056|Opt208964
DGR: -91.65
DGR_ERROR: 3.35
KEGG: R07211
METACYC: null
BIGG: PHE4MOi3
IMO1056: PHE4MOi3
KEGG_PATHWAY: null
METACYC_PATHWAY: null
MODELSEED_PATHWAY: Scenario:Pterin biosynthesis/GTP to Tetrahydrobiopterin;Scenario:Pterin biosynthesis/Dihydrobiopterin to Tetrahydrobiopterin
REFERENCES: null
- NH3 + L-Phenylalanine => (E)-Cinnamate in the cytosol. L-Phenylalanine ammonia-lyase (EC 4.3.1.24, 4.3.1.25, 4.3.1.5), encoded by PA5093. PROTEIN_ASSOCIATION: PA5093
PROTEIN_CLASS: 4.3.1.24|4.3.1.25
SOURCE: Curation
DGR: -0.19
DGR_ERROR: 0.89
KEGG: R00697
METACYC: 4.3.1.25-RXN.c|PHENYLALANINE-AMMONIA-LYASE-RXN.c
BIGG: null
IMO1056: null
KEGG_PATHWAY: Phenylalanine metabolism|Phenylpropanoid biosynthesis
METACYC_PATHWAY: ALKALOIDS-SYN|AROMATIC-COMPOUNDS-BIOSYN|BENZENOID-SYN|Benzoate-Biosynthesis|Biosynthesis|CINNAMATE-SYN|Cell-Structure-Biosynthesis|Metabolic-Clusters|N-CONTAINING-SECONDARY-CMPD-SYN|PHENYLPROPANOID-SYN|PLANT-CELL-STRUCTURE|POLYKETIDE-SYN|PWY-1121|PWY-5883|PWY-6432|PWY-6443|PWY-6444|PWY-6446|PWY-6457|PWY1F-467|SEC
- H2O + FAD + D-Alanine => NH3 + Pyruvate + FADH2 in the cytosol. D-Amino acid dehydrogenase (EC 1.4.99.1), encoded by dadA [PA5304]. PROTEIN_ASSOCIATION: DadA
PROTEIN_CLASS: 1.4.99.1
SOURCE: iMO1056|Opt208964
DGR: -0.63
DGR_ERROR: 1.99
KEGG: null
METACYC: null
BIGG: DAAD
IMO1056: DAAD
KEGG_PATHWAY: null
METACYC_PATHWAY: null
MODELSEED_PATHWAY: null
REFERENCES: null
- H2O + O2 + Phenethylamine => NH3 + H2O2 + alpha-Tolualdehyde in the cytosol. Phenethylamine:oxygen oxidoreductase (deaminating) (EC 1.4.3.21, 1.4.3.4, 1.4.3.6), encoded by PA0421. PROTEIN_ASSOCIATION: PA0421
PROTEIN_CLASS: 1.4.3.4
SOURCE: Curation
DGR: -24.02
DGR_ERROR: 1.04
KEGG: R02613
METACYC: AMINEPHEN-RXN
BIGG: null
IMO1056: null
KEGG_PATHWAY: Phenylethylamine degradation
METACYC_PATHWAY: null
MODELSEED_PATHWAY: null
REFERENCES: null
- H2O + NAD + alpha-Tolualdehyde <=> NADH + H+ + PACT in the cytosol. Phenylacetaldehyde:NAD+ oxidoreductase (EC 1.2.1.39, 1.2.1.5), encoded by PA4073. PROTEIN_ASSOCIATION: PA4073
PROTEIN_CLASS: 1.2.1.39
SOURCE: Opt208964
DGR: -9.8
DGR_ERROR: 1.18
KEGG: R02536
METACYC: PHENDEHYD-RXN.c
BIGG: null
IMO1056: null
KEGG_PATHWAY: Phenylalanine metabolism|Styrene degradation
METACYC_PATHWAY: 2PHENDEG-PWY|AMINE-DEG|ANAPHENOXI-PWY|AROMATIC-COMPOUNDS-DEGRADATION|Amino-Acid-Degradation|BENZCOA-PWY|Degradation|PHENYLALANINE-DEG|PWY-6071|PWY-6318|PWY-6534|PWY-6941|Phenolic-Compounds-Degradation|Phenylethylamine-Degradation
MODELSEED_PATHWAY: Scenario:Aromatic Amin Catabolism/Octopamine to Homoprotocatechuate;Scenario:Aromatic Amin Catabolism/Tyramine to Ho
- ATP + CoA + PACT => PPi + AMP + Phenylacetyl-CoA in the cytosol. Phenylacetate:CoA ligase (EC 6.2.1.30), encoded by PA2557. PROTEIN_ASSOCIATION: PA2557
PROTEIN_CLASS: 6.2.1.30
SOURCE: Curation
DGR: -21.55
DGR_ERROR: 1.23
KEGG: R02539
METACYC: RXN-10819.c
BIGG: PACCOALr
IMO1056: null
KEGG_PATHWAY: Phenylacetate degradation I (aerobic)
METACYC_PATHWAY: null
MODELSEED_PATHWAY: null
REFERENCES: null
- NADPH + O2 + H+ + Phenylacetyl-CoA => NADP + 2-(1,2-Epoxy-1,2-dihydrophenyl)acetyl-CoA in the cytosol. RXN0-2042, encoded by null. PROTEIN_ASSOCIATION: null
PROTEIN_CLASS: 1.14.13.149
SOURCE: Curation
DGR: -121.91058
DGR_ERROR: 1
KEGG: R09838
METACYC: RXN0-2042
BIGG: null
IMO1056: null
KEGG_PATHWAY: Phenylacetate degradation I (aerobic)
METACYC_PATHWAY: null
MODELSEED_PATHWAY: null
REFERENCES: null
- 2-(1,2-Epoxy-1,2-dihydrophenyl)acetyl-CoA => 2-Oxepin-2(3H)-ylideneacetyl-CoA in the cytosol. RXN0-6510, encoded by PA4980. PROTEIN_ASSOCIATION: PA4980
PROTEIN_CLASS: 5.3.3.8
SOURCE: Curation
DGR: 59.64
DGR_ERROR: 1
KEGG: R09837
METACYC: RXN0-6510
BIGG: null
IMO1056: null
KEGG_PATHWAY: Phenylacetate degradation I (aerobic)
METACYC_PATHWAY: null
MODELSEED_PATHWAY: null
REFERENCES: null
- H2O + 2-Oxepin-2(3H)-ylideneacetyl-CoA => 3-Oxo-5,6-didehydrosuberyl-CoA semialdehyde in the cytosol. RXNMETA-12671, encoded by PA4899. PROTEIN_ASSOCIATION: PA4899
PROTEIN_CLASS: 3.3.2.12
SOURCE: Curation
DGR: 4.9769897
DGR_ERROR: 1
KEGG: R09836
METACYC: RXNMETA-12671
BIGG: null
IMO1056: null
KEGG_PATHWAY: Phenylacetate degradation I (aerobic)
METACYC_PATHWAY: null
MODELSEED_PATHWAY: null
REFERENCES: null
- H2O + NADP + 3-Oxo-5,6-didehydrosuberyl-CoA semialdehyde => NADPH + 2 H+ + 3-Oxo-5,6-didehydrosuberyl-CoA in the cytosol. RXNMETA-12672, encoded by PA4899. PROTEIN_ASSOCIATION: PA4899
PROTEIN_CLASS: 1.2.1.91
SOURCE: Curation
DGR: -16.849976
DGR_ERROR: 1
KEGG: R09820
METACYC: RXNMETA-12672
BIGG: null
IMO1056: null
KEGG_PATHWAY: Phenylacetate degradation I (aerobic)
METACYC_PATHWAY: null
MODELSEED_PATHWAY: null
REFERENCES: null
- CoA + 3-Oxo-5,6-didehydrosuberyl-CoA => Acetyl-CoA + 2,3-Didehydroadipyl-CoA in the cytosol. RXN0-6512, encoded by pcaF [PA0228]. PROTEIN_ASSOCIATION: PcaF
PROTEIN_CLASS: 2.3.1.223
SOURCE: Curation
DGR: 8.610107
DGR_ERROR: 1
KEGG: R09839
METACYC: RXN0-6512
BIGG: null
IMO1056: null
KEGG_PATHWAY: Phenylacetate degradation I (aerobic)
METACYC_PATHWAY: null
MODELSEED_PATHWAY: null
REFERENCES: null
- H2O + 2,3-Didehydroadipyl-CoA => (3S)-3-Hydroxyadipyl-CoA in the cytosol. RXN0-6513, encoded by (PA0744) or (PA0745) or (PA1021) or (PA1240) or (PA1629) or (PA1748) or (PA1821) or (PA2767) or (PA2841) or (faoA [PA3014]) or (PA3426) or (PA3591) or (PA4330) or (PA4980). PROTEIN_ASSOCIATION: PA0744 or PA0745 or PA1021 or PA1240 or PA1629 or PA1748 or PA1821 or PA2767 or PA2841 or FaoA or PA3426 or PA3591 or PA4330 or PA4980
PROTEIN_CLASS: 4.2.1.17
SOURCE: Curation
DGR: 2.1629639
DGR_ERROR: 1
KEGG: R06942
METACYC: RXN0-6513
BIGG: null
IMO1056: null
KEGG_PATHWAY: Phenylacetate degradation I (aerobic)
METACYC_PATHWAY: null
MODELSEED_PATHWAY: null
REFERENCES: null

Subsystem: Phenylalanine metabolism